One subsystem of Gut microbiome atlas model msp_0331, a genome-scale metabolic model of Oscillibacter sp. KLE 1728 & KLE 1745 & sp. PEA192 / Oscillospiraceae VE202-24 (metagenomic species pangenome msp_0331): 11 reactions.
The model file names no subsystems; reactions are grouped by the subsystem or pathway that their identifiers have in BiGG, VMH, KEGG or MetaCyc, so a group may be only a fragment of its pathway.

reaction | equation | compartment | EC | gene rule | PMID
1-Deoxy-D-xylulose-5-phosphate pyruvate-lyase (carboxylating) | Pyruvate + H+ + Glyceraldehyde3-phosphate → CO2 + 1-deoxy-D-xylulose5-phosphate | cytosol | 2.2.1.7 | - | -
L-cysteine:[ThiI] sulfurtransferase | L-Cysteine + C15811 ⇌ L-Alanine + C15812 | cytosol | 2.8.1.7 | - | -
Thiamin diphosphate phosphohydrolase | H2O + TPP → Phosphate + H+ + Thiamine phosphate | cytosol | 3.6.1.15 | - | -
thiamin phosphatase, extracellular | H2O + Thiamine phosphate → Phosphate + H+ + Thiamin | cytosol | 3.1.3.-, 3.1.3.2 | - | -
ATP:thiamin pyrophosphotransferase | ATP + Thiamin → AMP + TPP | cytosol | 2.7.6.2 | - | -
ATP:thiamin pyrophosphotransferase | ATP + TPP ⇌ ADP + Thiamin triphosphate | cytosol | 2.7.4.15, 2.7.6.2 | - | -
Thiamin hydrolase | H2O + Thiamin → H+ + Toxopyrimidine + 4-Methyl-5--2-hydroxyethyl-thiazole | cytosol | 3.5.99.2 | - | -
ATP:4-amino-5-hydroxymethyl-2-methylpyrimidine 5-phosphotransferase | ATP + Toxopyrimidine → ADP + 4-Amino-5-phosphomethyl-2-methylpyrimidine | cytosol | 2.7.1.49 | - | -
ATP:4-amino-2-methyl-5-phosphomethylpyrimidine phosphotransferase | ATP + 4-Amino-5-phosphomethyl-2-methylpyrimidine ⇌ ADP + 4-Amino-2-methyl-5-diphosphomethylpyrimidine | cytosol | 2.7.4.7 | - | -
2-Methyl-4-amino-5-hydroxymethylpyrimidine-diphosphate:4-methyl-5- | H+ + 4-Methyl-5--2-phosphoethyl-thiazole + 4-Amino-2-methyl-5-diphosphomethylpyrimidine ⇌ PPi + Thiamine phosphate | cytosol | 2.5.1.3 | - | -
ATP:4-methyl-5-(2-hydroxyethyl)-thiazole 2-phosphotransferase | ATP + 4-Methyl-5--2-hydroxyethyl-thiazole → ADP + 4-Methyl-5--2-phosphoethyl-thiazole | cytosol | 2.7.1.50 | - | -

Subsystem: Thiamine metabolism